# De Novo Triacylglycerol Biosynthesis TG(i-21:0/a-25:0/i-14:0) (SMP0041221, PW042125)

Organism: Homo sapiens
Category: Metabolic

## Description
A triglyceride (TG, triacylglycerol, TAG, or triacylglyceride) is an ester derived from glycerol and three fatty acids. Triglycerides are the main constituents of body fat in humans and other animals, as well as vegetable fat. They are also present in the blood to enable the bidirectional transference of adipose fat and blood glucose from the liver, and are a major component of human skin oils. (Wikipedia) De novo biosynthesis of triglycerides is also known as the phosphatidic acid pathway, and it is mainly associated with the liver and adipose tissue. All membrane-localized enzymes are coloured dark green in the image. First, dihydroxyacetone phosphate (or glycerone phosphate) from glycolysis is used by the cytosolic enzyme glycerol-3-phosphate dehydrogenase [NAD(+)] to synthesize sn-glycerol 3-phosphate. Second, the mitochondrial outer membrane enzyme glycerol-3-phosphate acyltransferase esterifies an acyl-group to the sn-1 position of sn-glycerol 3-phosphate to form 1-acyl-sn-glycerol 3-phosphate (lysophosphatidic acid or LPA). The next three steps are localized to the endoplasmic reticulum membrane. The enzyme 1-acyl-sn-glycerol-3-phosphate acyltransferase converts LPA into phosphatidic acid (1,2-diacyl-sn-glycerol 3-phosphate) by esterifying an acyl-group to the sn-2 position of the glycerol backbone. Next, magnesium-dependent phosphatidate phosphatase catalyzes the conversion of phosphatidic acid into diacylglycerol. Last, the enzyme diacylglycerol O-acyltransferase synthesizes triacylglycerol from diacylglycerol and a fatty acyl-CoA.

## Reactions and transport
1. NADH + Dihydroxyacetone phosphate + Hydrogen Ion => NAD + Glycerol 3-phosphate; enzyme: Glycerol-3-phosphate dehydrogenase [NAD(+)], cytoplasmic (GPD1)
2. Isoheneicosanoyl-CoA + Glycerol 3-phosphate => Coenzyme A + LPA(i-21:0/0:0); enzyme: Glycerol-3-phosphate acyltransferase 1, mitochondrial (GPAM)
3. LPA(i-21:0/0:0) + Anteisopentacosanoyl-CoA => Coenzyme A + PA(i-21:0/a-25:0); enzyme: 1-acyl-sn-glycerol-3-phosphate acyltransferase alpha (AGPAT1)
4. Water + PA(i-21:0/a-25:0) => DG(i-21:0/a-25:0/0:0) + Phosphate; enzyme: Phosphatidate phosphatase LPIN1 (LPIN1)
5. DG(i-21:0/a-25:0/0:0) + Isotetradecanoyl-CoA => Coenzyme A + TG(i-21:0/a-25:0/i-14:0); enzyme: Diacylglycerol O-acyltransferase 1 (DGAT1)

## Linked pathways
Glycolysis via Dihydroxyacetone phosphate

## Proteins
Glycerol-3-phosphate acyltransferase 1, mitochondrial (GPAM, Q9HCL2); Glycerol-3-phosphate dehydrogenase [NAD(+)], cytoplasmic (GPD1, P21695); 1-acyl-sn-glycerol-3-phosphate acyltransferase alpha (AGPAT1, Q99943); Diacylglycerol O-acyltransferase 1 (DGAT1, O75907); Phosphatidate phosphatase LPIN1 (LPIN1, Q14693)

## Metabolites
Anteisopentacosanoyl-CoA; Coenzyme A; DG(i-21:0/a-25:0/0:0); Dihydroxyacetone phosphate; Glycerol 3-phosphate; Hydrogen Ion; Isoheneicosanoyl-CoA; Isotetradecanoyl-CoA; LPA(i-21:0/0:0); NAD; NADH; PA(i-21:0/a-25:0); Phosphate; TG(i-21:0/a-25:0/i-14:0); Water

## References
PMID 18238778, PMID 21873652, PMID 16214399, PMID 8944226, PMID 24549054, PMID 7772607, PMID 14702039, PMID 17974005